Methionine and cysteine metabolism in Salmonella enterica subsp enterica serovar Montevideo str 366867
Subsystem of AGORA2 Salmonella enterica subsp enterica serovar Montevideo str 366867, a genome-scale metabolic model of Salmonella enterica subsp enterica serovar Montevideo str 366867, version 2.01. It holds 29 reactions and 38 genes.

reaction | equation | compartment | EC | gene rule | PMID
Methyltransferase | 5 Methyltetrahydropteroyltri L glutamate + S-Adenosyl-L-homocysteine + proton <-> S-Adenosyl-L-methionine + Tetrahydropteroyltri L glutamate | cytosol | 2.1.1.- | SEEM867_RS00350 or WP_000154178.1 | -
S-adenosyl-L-methionine:S-adenosyl-L-methionine 3-amino-3-carboxypropyltransferase | 3 S-Adenosyl-L-methionine <-> 3 5-Methylthioadenosine + 4 proton + Nicotianamine | cytosol | - | SEEM867_RS13910 or WP_001543196.1 | -
Adenosylhomocysteinase | S-Adenosyl-L-homocysteine + Water <-> Adenosine + L-homocysteine | cytosol | 3.3.1.1 | WP_001007166.1 | -
Cystathionine Beta-Synthase | L-homocysteine + L-serine -> L-cystathionine + Water | cytosol | 4.2.1.22 | 858314.3.2852_7.peg or 858314.3.2863_5.peg or 858314.3.400_7.peg | -
cystathionine b-lyase | L-cystathionine + Water -> L-homocysteine + Ammonium + Pyruvate | cytosol | 4.4.1.8 | WP_000130270.1 or SEEM867_RS08205 | -
Methionine Synthase | 5-Methyltetrahydrofolate + L-homocysteine -> proton + L-methionine + 5,6,7,8-Tetrahydrofolate | cytosol | 2.1.1.13 | 858314.3.2884.peg | -
Methionine Adenosyltransferase | ATP + Water + L-methionine -> S-Adenosyl-L-methionine + hydrogenphosphate + Diphosphate | cytosol | 2.5.1.6 | SEEM867_RS07825 | -
methionine g lyase | Water + L-methionine -> 2-Oxobutanoate + Methanethiol + Ammonium | cytosol | 4.4.1.11 | SEEM867_RS19445 | -
O-succinylhomoserine lyase (elimination), reversible | Water + O-Succinyl-L-homoserine <-> 2-Oxobutanoate + proton + Ammonium + Succinate | cytosol | 4.2.99.9 | SEEM867_RS17415 or SEEM867_RS04925 or WP_000197213.1 | -
O-succinylhomoserine lyase reversible | L-cysteine + O-Succinyl-L-homoserine <-> L-cystathionine + proton + Succinate | cytosol | 4.2.99.9 | SEEM867_RS17415 or SEEM867_RS04925 or WP_000197213.1 | -
L-methionine methanethiol-lyase | L-methionine <-> 2-Aminobut-2-enoate + Methanethiol | cytosol | - | SEEM867_RS19445 | -
L-methionine-S-oxide reductase, reversible | L-Methionine Sulfoxide + Reduced thioredoxin <-> Water + L-methionine + Oxidized thioredoxin | cytosol | 1.8.4.13, 1.8.4.14 | SEEM867_RS15080 | -
cysteine synthase (Thiosulfate) | O-Acetyl-L-serine + Reduced thioredoxin + thiosulfate(2-) <-> Acetate + L-cysteine + proton + Sulfite + Oxidized thioredoxin | cytosol | 2.5.1.47 | SEEM867_RS13910 or WP_001543196.1 | -
Cysteine Desulfhydrase | L-cysteine + Water -> Hydrogen sulfide + Ammonium + Pyruvate | cytosol | 4.4.1.1 | SEEM867_RS08205 or WP_000130270.1 | -
cysteine synthase | O-Acetyl-L-serine + Hydrogen sulfide -> Acetate + L-cysteine + proton | cytosol | 2.5.1.47 | 858314.3.2852_7.peg or 858314.3.2863_5.peg or 858314.3.400_7.peg | -
Cysteine Transaminase | 2-Oxoglutarate + L-cysteine <-> L-glutamate + 3-mercaptopyruvate | cytosol | 2.6.1.1, 2.6.1.3 | WP_000612080.1 | -
2-keto-4-methylthiobutyrate transamination | 2-keto-4-methylthiobutyrate + L-glutamate -> 2-Oxoglutarate + L-methionine | cytosol | 2.6.1.5, 2.6.1.57 | SEEM867_RS20475 | -
3-Mercaptopyruvate:Cyanide Sulfurtransferase | 3-mercaptopyruvate + Sulfite -> Pyruvate + thiosulfate(2-) | cytosol | 2.8.1.2 | WP_000090727.1 or SEEM867_RS13225 | -
3-sulfolactate bisulfite-lyase | 3-Sulfolactate <-> proton + Pyruvate + Sulfite | cytosol | - | SEEM867_RS10370 or WP_001237787.1 | -
3-Mercaptolactate:NAD+ Oxidoreductase | 3-Mercaptolactate + Nicotinamide adenine dinucleotide <-> proton + 3-mercaptopyruvate + Nicotinamide adenine dinucleotide - reduced | cytosol | 1.1.1.27 | SEEM867_RS05240 | -
3-Mercaptopyruvate Sulfurtransferase | hydrogen cyanide + 3-mercaptopyruvate -> proton + Pyruvate + thiocyanate | cytosol | 2.8.1.2 | SEEM867_RS13225 or WP_000090727.1 | -
O-Acetyl-L-homoserine succinate-lyase (adding cysteine) | O-Acetyl-L-homoserine + L-cysteine -> Acetate + L-cystathionine + proton | cytosol | 2.5.1.48 | 858314.3.3595.peg | -
5 methyltetrahydropteroyltriglutamate homocysteine S methyltransferase | 5 Methyltetrahydropteroyltri L glutamate + L-homocysteine -> L-methionine + Tetrahydropteroyltri L glutamate | cytosol | 2.1.1.14 | 858314.3.61_18.peg | -
S-adenosylhomocysteine nucleosidase reversible | S-Adenosyl-L-homocysteine + Water <-> Adenine + S-Ribosyl-L-homocysteine | cytosol | 3.2.2.9 | SEEM867_RS17095 and SEEM867_RS17095 | -
S-ribosylhomocysteine cleavage enzyme | S-Ribosyl-L-homocysteine -> 4,5-dihydroxy-2,3-pentanedione + L-homocysteine | cytosol | 4.4.1.21 | SEEM867_RS06450 or WP_001130194.1 | -
homoserine O-succinyltransferase | L-homoserine + Succinyl-CoA -> Coenzyme A + O-Succinyl-L-homoserine | cytosol | 2.3.1.46 | 858314.3.2876.peg | -
RE3009C | Phosphoadenosine phosphosulfate + Reduced thioredoxin -> 2 proton + adenosine 3,5-bismonophosphate(4-) + Sulfite + Oxidized thioredoxin | cytosol | - | (unknown gene and SEEM867_RS07110) or WP_000534681.1 | -
Serine acetyltransferase (EC 2.3.1.30) | Acetyl-CoA + L-serine -> O-Acetyl-L-serine + Coenzyme A | cytosol | 2.3.1.30 | 858314.3.1068_1.peg | -
L-Serine Ammonia-Lyase Ec:4.3.1.17 | L-serine -> Ammonium + Pyruvate | cytosol | 4.3.1.17 | WP_000622086.1 or ((SEEM867_RS07240 or SEEM867_RS18780 or SEEM867_RS21270 or SEEM867_RS20735) and (SEEM867_RS20735 or SEEM867_RS21270 or SEEM867_RS18780 or SEEM867_RS07240)) | -